Starch and sucrose metabolism in an organism or community that the file does not name
Subsystem of L_lactis_fbc_delGLUSx_delGLUSy (behzadk/ParaGEM), a genome-scale metabolic model of an organism or community that the file does not name. It holds 3 reactions and 5 genes.
The model file names no subsystems; reactions are grouped by the subsystem or pathway that their identifiers have in BiGG, VMH, KEGG or MetaCyc, so a group may be only a fragment of its pathway.

reaction | equation | compartment | EC | gene rule | PMID
Beta-glucoside kinase | ATP + H2O + Cellobiose => ADP + D-Glucose 6-phosphate + D-Glucose + H+ | cytosol | - | AAK05586_1 | -
Alpha glucosidase | H2O + Maltose => 2 D-Glucose | cytosol | 3.2.1.20 | AAK04794_1 or AAK05776_1 or AAK05779_1 | -
Maltose phosphorylase | Maltose + Phosphate => D-Glucose + Beta D Glucose 1 phosphate | cytosol | 2.4.1.8 | AAK05775_1 | -

Genes: AAK05586_1, AAK04794_1, AAK05776_1, AAK05779_1, AAK05775_1